AGORA2 Bacteroides xylanolyticus DSM 3808: Sulfur metabolism
Organism: Bacteroides xylanolyticus DSM 3808
4 reactions and 8 genes.

- 3 Oxidized ferredoxin + 3 Water + Hydrogen sulfide <=> 3 Reduced ferredoxin + 2 proton + Sulfite in the cytosol. Sulfite reductase (ferredoxin) (EC 1.8.7.1), encoded by BXY41_RS20200. MetaNetX MNXR84814.
- AMP + Flavin adenine dinucleotide oxidized + 2 proton + Sulfite <=> 5-adenylyl sulfate(2-) + Flavin adenine dinucleotide reduced in the cytosol. AMP,sulfite:(FAD) oxidoreductase (EC 1.8.99.2), encoded by BXY41_RS19495 and BXY41_RS19490. MetaNetX MNXR85785.
- ATP + GTP + Water + sulfate => 5-adenylyl sulfate(2-) + GDP + hydrogenphosphate + Diphosphate in the cytosol. Sulfate adenyltransferase (EC 2.7.7.4), encoded by BXY41_RS19485 and BXY41_RS19480. MetaNetX MNXR69878.
- proton + Nicotinamide adenine dinucleotide phosphate - reduced + Oxidized thioredoxin <=> Nicotinamide adenine dinucleotide phosphate + Reduced thioredoxin in the cytosol. Thioredoxin reductase (EC 1.8.1.9), encoded by BXY41_RS03200 or BXY41_RS11820 or BXY41_RS02180. MetaNetX MNXR84310.